Taurine and hypotaurine metabolism in Escherichia coli KTE6
Subsystem of AGORA2 Escherichia coli KTE6, a genome-scale metabolic model of Escherichia coli KTE6, version 2.01. It holds 3 reactions and 7 genes.

1. 3-Sulfoalanine Carboxy-Lyase (LCYSTCBOXL), EC 4.1.1.15, 4.1.1.29
   L-cysteate(1-) + H+ => CO2 + Taurine  (cytosol)
   Genes: WP_000978629.1 or WP_001295380.1
   Rhea 25224; KEGG R01682; MetaNetX MNXR101032

2. L-arginine:taurine amidinotransferase (TAUAT)
   L-arginine + Taurine <=> Ornithine + Taurocyamine  (cytosol)
   Genes: WCG_RS09925 or WCG_RS13850 or WCG_RS00785 or WCG_RS16310

3. Hypotaurine:NAD+ Oxidoreductase (r0381)
   H2O + Hypotaurine + NAD+ <=> H+ + NADH + Taurine  (cytosol)
   Genes: WP_000160794.1
   MetaNetX MNXR105333